Pathway: Biosynthesis of secondary metabolites - Caproicibacter fermentans (part 2 of 2)
KEGG pathway cfem01110
Organism: Caproicibacter fermentans (Prokaryotes > Bacteria > Clostridia > Caproicibacter)
The steps and any description are KEGG's general ones. This genome's genes are matched to them by orthology.

[Further reactions]
  L-Arogenate <=> L-Phenylalanine. L-Arogenate <=> L-Phenylalanine + H2O + CO2 (R00691, EC 4.2.1.51). Catalysed by chorismate mutase / prephenate dehydratase: pheA.
  Glucosyl-4,4'-diaponeurosporenoate <=> Staphyloxanthin (R07656, EC 2.3.1.-). Catalysed by glycosyl-4,4'-diaponeurosporenoate acyltransferase: HCR03_15510.
  trans,trans-Farnesyl diphosphate <=> di-trans,poly-cis-Undecaprenyl diphosphate. trans,trans-Farnesyl diphosphate + 8 Isopentenyl diphosphate <=> di-trans,poly-cis-Undecaprenyl diphosphate + 8 Diphosphate (R06447, EC 2.5.1.31). Catalysed by undecaprenyl diphosphate synthase: HCR03_02210, HCR03_06495.
  Acyl-carrier protein + Malonyl-CoA <=> Malonyl-[acyl-carrier protein]. Malonyl-CoA + Acyl-carrier protein <=> CoA + Malonyl-[acyl-carrier protein] (R01626, EC 2.3.1.39). Catalysed by [acyl-carrier-protein] S-malonyltransferase: HCR03_01275.
  Acetyl-CoA <=> Malonyl-CoA. ATP + Acetyl-CoA + HCO3- <=> ADP + Orthophosphate + Malonyl-CoA (R00742, EC 6.4.1.2). Catalysed by acetyl-CoA carboxylase, biotin carboxylase subunit: accC (HCR03_01305); acetyl-CoA carboxylase carboxyl transferase subunit alpha: HCR03_01315; acetyl-CoA carboxylase carboxyl transferase subunit beta: HCR03_01310; acetyl-CoA carboxylase biotin carboxyl carrier protein: accB (HCR03_01295).
  Acetaldehyde <=> Acetate. Acetaldehyde + NAD+ + H2O <=> Acetate + NADH + H+ (R00710, EC 1.2.1.3). Catalysed by aldehyde dehydrogenase (NAD+): HCR03_00280.
  cis-beta-D-Glucosyl-2-hydroxycinnamate <=> cis-2-Hydroxycinnamate. cis-beta-D-Glucosyl-2-hydroxycinnamate + H2O <=> cis-2-Hydroxycinnamate + D-Glucose (R04998, EC 3.2.1.21). Catalysed by beta-glucosidase: HCR03_08045.
  Malonyl-CoA <=> Dodecanoyl-[acyl-carrier protein]. Malonyl-CoA + Acetyl-CoA <=> Dodecanoyl-[acyl-carrier protein] (R11671). Catalysed by 3-oxoacyl-[acyl-carrier protein] reductase: fabG (HCR03_01280), HCR03_13110; [acyl-carrier-protein] S-malonyltransferase: HCR03_01275.
  Phosphoenolpyruvate + Glycerone <=> Pyruvate + Glycerone phosphate (R01012, EC 2.7.1.121). Catalysed by phosphoenolpyruvate---glycerone phosphotransferase subunit DhaK: dhaK (HCR03_03315).
  Pyruvate <=> Phosphoenolpyruvate. ATP + Pyruvate <=> ADP + Phosphoenolpyruvate (R00200, EC 2.7.1.40). Catalysed by pyruvate kinase: pyk (HCR03_03045).
  Pyruvate <=> Acetyl-CoA. Pyruvate + CoA + NAD+ <=> Acetyl-CoA + CO2 + NADH + H+ (R00209, EC 1.2.1.104). Catalysed by dihydrolipoyl dehydrogenase: lpdA.
  Pyruvate <=> Acetyl-CoA. 2 Reduced ferredoxin + Acetyl-CoA + CO2 + 2 H+ <=> 2 Oxidized ferredoxin + Pyruvate + CoA (R01196, EC 1.2.7.1). Catalysed by pyruvate-ferredoxin/flavodoxin oxidoreductase: nifJ (HCR03_12875).
  Oxaloacetate <=> Phosphoenolpyruvate. GTP + Oxaloacetate <=> GDP + Phosphoenolpyruvate + CO2 (R00431, EC 4.1.1.32). Catalysed by phosphoenolpyruvate carboxykinase (GTP): HCR03_13065.
  Oxaloacetate <=> Phosphoenolpyruvate. ITP + Oxaloacetate <=> IDP + Phosphoenolpyruvate + CO2 (R00726, EC 4.1.1.32). Catalysed by phosphoenolpyruvate carboxykinase (GTP): HCR03_13065.
  4-Coumarate <=> 4-Hydroxystyrene. 4-Coumarate <=> 4-Hydroxystyrene + CO2 (R02952, EC 4.1.1.102). Catalysed by flavin prenyltransferase: HCR03_05645.
  L-Tyrosine <=> 3-(4-Hydroxyphenyl)pyruvate. L-Tyrosine + 2-Oxoglutarate <=> 3-(4-Hydroxyphenyl)pyruvate + L-Glutamate (R00734, EC 2.6.1.9). Catalysed by histidinol-phosphate aminotransferase: hisC.
  Dimethylallyl diphosphate <=> tRNA containing 6-isopentenyladenosine. Dimethylallyl diphosphate + tRNA adenine <=> Diphosphate + tRNA containing 6-isopentenyladenosine (R01122, EC 2.5.1.75). Catalysed by tRNA dimethylallyltransferase: miaA (HCR03_00785).
  Menaquinone <=> Menaquinol. Menaquinone + H+ + NADH <=> Menaquinol + NAD+ (R02964, EC 1.6.5.2). Catalysed by NAD(P)H dehydrogenase (quinone): HCR03_10865.
  Phylloquinol <=> Phylloquinone. Phylloquinone + NADH + H+ <=> Phylloquinol + NAD+ (R03816, EC 1.6.5.2). Catalysed by NAD(P)H dehydrogenase (quinone): HCR03_10865.
  2-Oxoglutarate <=> Succinyl-CoA. 2-Oxoglutarate + CoA + NAD+ <=> Succinyl-CoA + CO2 + NADH + H+ (R08549, EC 1.2.1.105). Catalysed by dihydrolipoyl dehydrogenase: lpdA.
  L-Glutamate <=> 2-Oxoglutarate. 2 L-Glutamate + NADP+ <=> L-Glutamine + 2-Oxoglutarate + NADPH + H+ (R00114, EC 1.4.1.13). Catalysed by glutamate synthase (NADPH) small chain: gltA (HCR03_03340).
  L-Glutamate <=> L-Glutamyl 5-phosphate. ATP + L-Glutamate <=> ADP + L-Glutamyl 5-phosphate (R00239, EC 2.7.2.11). Catalysed by glutamate 5-kinase: proB (HCR03_12540).
  L-Glutamate <=> N-Acetyl-L-glutamate. Acetyl-CoA + L-Glutamate <=> CoA + N-Acetyl-L-glutamate (R00259, EC 2.3.1.1). Catalysed by glutamate N-acetyltransferase / amino-acid N-acetyltransferase: argJ (HCR03_11025).
  N-Acetyl-L-glutamate <=> N-Acetyl-L-glutamate 5-phosphate. ATP + N-Acetyl-L-glutamate <=> ADP + N-Acetyl-L-glutamate 5-phosphate (R02649, EC 2.7.2.8). Catalysed by acetylglutamate kinase: argB (HCR03_11020).
  3-Phospho-D-glycerate <=> 3-Phospho-D-glyceroyl phosphate. ATP + 3-Phospho-D-glycerate <=> ADP + 3-Phospho-D-glyceroyl phosphate (R01512, EC 2.7.2.3). Catalysed by phosphoglycerate kinase: HCR03_06760.
  3-Phospho-D-glycerate <=> 3-Phosphonooxypyruvate. 3-Phospho-D-glycerate + NAD+ <=> 3-Phosphonooxypyruvate + NADH + H+ (R01513, EC 1.1.1.95). Catalysed by D-3-phosphoglycerate dehydrogenase / 2-oxoglutarate reductase: HCR03_00635, HCR03_10060, HCR03_10290, HCR03_16865.
  L-Serine <=> Pyruvate. L-Serine <=> Pyruvate + Ammonia (R00220, EC 4.3.1.17, 4.3.1.19). Catalysed by L-serine dehydratase: sdaAB (HCR03_04385), sdaAA (HCR03_04390), sdaAB (HCR03_05895), sdaAA (HCR03_05900); threonine dehydratase: HCR03_10565.
  O-Phospho-L-serine <=> 3-Phosphonooxypyruvate. O-Phospho-L-serine + 2-Oxoglutarate <=> 3-Phosphonooxypyruvate + L-Glutamate (R04173, EC 2.6.1.52). Catalysed by phosphoserine aminotransferase: serC (HCR03_10285).
  L-Homocysteine <=> L-Methionine. 5-Methyltetrahydrofolate + L-Homocysteine <=> Tetrahydrofolate + L-Methionine (R00946, EC 2.1.1.13). Catalysed by 5-methyltetrahydrofolate--homocysteine methyltransferase: HCR03_03065.
  2-(2'-Methylthio)ethylmalic acid <=> 3-(2'-Methylthio)ethylmalic acid (R08620, EC 4.2.1.170). Catalysed by 3-isopropylmalate/(R)-2-methylmalate dehydratase large subunit: leuC, HCR03_12955.
  2-Oxo-5-methylthiopentanoic acid <=> Homomethionine. 2-Oxo-5-methylthiopentanoic acid + L-Amino acid <=> Homomethionine + 2-Oxo acid (R08622, EC 2.6.1.-). Catalysed by branched-chain amino acid aminotransferase: HCR03_07130.
  D-Glycerate <=> 2-Phospho-D-glycerate. D-Glycerate + ATP <=> 2-Phospho-D-glycerate + ADP (R08572, EC 2.7.1.165). Catalysed by glycerate 2-kinase: HCR03_15610.
  2-Phospho-D-glycerate <=> Phosphoenolpyruvate. 2-Phospho-D-glycerate <=> Phosphoenolpyruvate + H2O (R00658, EC 4.2.1.11). Catalysed by enolase 1/2/3: eno (HCR03_09395).
  2-Phospho-D-glycerate <=> 3-Phospho-D-glycerate (R01518, EC 5.4.2.11, 5.4.2.12). Catalysed by 2,3-bisphosphoglycerate-dependent phosphoglycerate mutase: gpmA (HCR03_07500); 2,3-bisphosphoglycerate-independent phosphoglycerate mutase: HCR03_06770.
  Ammonia <=> Carbamoyl phosphate. ATP + Ammonia + HCO3- <=> ADP + Carbamoyl phosphate + H2O (R00150, EC 2.7.2.2). Catalysed by carbamate kinase: arcC (HCR03_18925).
  Ammonia <=> L-Glutamine. L-Glutamine + H2O <=> L-Glutamate + Ammonia (R00256, EC 6.3.5.5). Catalysed by carbamoyl-phosphate synthase large subunit: carB; carbamoyl-phosphate synthase small subunit: HCR03_02410.
  L-Proline <=> (S)-1-Pyrroline-5-carboxylate. L-Proline + NAD+ <=> (S)-1-Pyrroline-5-carboxylate + NADH + H+ (R01248, EC 1.5.1.2). Catalysed by pyrroline-5-carboxylate reductase: proC (HCR03_02665).
  L-Proline <=> (S)-1-Pyrroline-5-carboxylate. L-Proline + NADP+ <=> (S)-1-Pyrroline-5-carboxylate + NADPH + H+ (R01251, EC 1.5.1.2). Catalysed by pyrroline-5-carboxylate reductase: proC.
  ATP + Glycerol <=> ADP + sn-Glycerol 3-phosphate (R00847, EC 2.7.1.30). Catalysed by glycerol kinase: glpK (HCR03_03145).
  Links Glycerol and Glycerone. Glycerol + NAD+ <=> Glycerone + NADH + H+ (R01034, EC 1.1.1.6). Catalysed by glycerol dehydrogenase: HCR03_18140.
  Links D-Glyceraldehyde and D-Glycerate. D-Glyceraldehyde + NAD+ + H2O <=> D-Glycerate + NADH + H+ (R01752, EC 1.2.1.3). Catalysed by aldehyde dehydrogenase (NAD+): HCR03_00280.
  Links Triacylglycerol and 1,2-Diacyl-sn-glycerol. Triacylglycerol + H2O <=> 1,2-Diacyl-sn-glycerol + Fatty acid (R02250, EC 3.1.1.3). Catalysed by triacylglycerol lipase: HCR03_04410.
  Phosphatidate <=> CDP-diacylglycerol. CTP + Phosphatidate <=> Diphosphate + CDP-diacylglycerol (R01799, EC 2.7.7.41). Catalysed by phosphatidate cytidylyltransferase: HCR03_02215.
  Phosphatidate <=> 1-Acyl-sn-glycerol 3-phosphate. Phosphatidate + CoA <=> 1-Acyl-sn-glycerol 3-phosphate + Acyl-CoA (R02241, EC 2.3.1.51). Catalysed by 1-acyl-sn-glycerol-3-phosphate acyltransferase: HCR03_02890.
  L-Glutamate 5-semialdehyde <=> L-Glutamyl 5-phosphate. L-Glutamate 5-semialdehyde + Orthophosphate + NADP+ <=> L-Glutamyl 5-phosphate + NADPH + H+ (R03313, EC 1.2.1.41). Catalysed by glutamate-5-semialdehyde dehydrogenase: HCR03_12545.
  N-Acetyl-L-glutamate 5-semialdehyde <=> N-Acetyl-L-glutamate 5-phosphate. N-Acetyl-L-glutamate 5-semialdehyde + Orthophosphate + NADP+ <=> N-Acetyl-L-glutamate 5-phosphate + NADPH + H+ (R03443, EC 1.2.1.38). Catalysed by N-acetyl-gamma-glutamyl-phosphate reductase: HCR03_11035.
  S-Adenosylmethioninamine + Putrescine <=> Spermidine. S-Adenosylmethioninamine + Putrescine <=> 5'-Methylthioadenosine + Spermidine (R01920, EC 2.5.1.16). Catalysed by spermidine synthase: speE (HCR03_16960).
  sn-Glycerol 3-phosphate <=> Glycerone phosphate. sn-Glycerol 3-phosphate + NAD+ <=> Glycerone phosphate + NADH + H+ (R00842, EC 1.1.1.94). Catalysed by glycerol-3-phosphate dehydrogenase (NAD(P)+): HCR03_05175.
  sn-Glycerol 3-phosphate <=> Glycerone phosphate. sn-Glycerol 3-phosphate + NADP+ <=> Glycerone phosphate + NADPH + H+ (R00844, EC 1.1.1.94). Catalysed by glycerol-3-phosphate dehydrogenase (NAD(P)+): HCR03_05175.
  sn-Glycerol 3-phosphate <=> Glycerone phosphate. sn-Glycerol 3-phosphate + FAD <=> Glycerone phosphate + FADH2 (R00848, EC 1.1.5.3). Catalysed by glycerol-3-phosphate dehydrogenase: HCR03_01540, HCR03_03135, HCR03_16025.
  sn-Glycerol 3-phosphate <=> 1-Acyl-sn-glycerol 3-phosphate. Acyl phosphate + sn-Glycerol 3-phosphate <=> 1-Acyl-sn-glycerol 3-phosphate + Orthophosphate (R12241, EC 2.3.1.275). Catalysed by acyl phosphate:glycerol-3-phosphate acyltransferase: plsY (HCR03_03120), plsY (HCR03_07725), HCR03_07755.
  D-Ribulose 5-phosphate <=> D-Xylulose 5-phosphate (R01529, EC 5.1.3.1). Catalysed by ribulose-phosphate 3-epimerase: rpe (HCR03_12435).
  D-Fructose 6-phosphate <=> D-Fructose 1,6-bisphosphate. ATP + D-Fructose 6-phosphate <=> ADP + D-Fructose 1,6-bisphosphate (R00756, EC 2.7.1.11). Catalysed by 6-phosphofructokinase 1: pfkA (HCR03_05470); ATP-dependent phosphofructokinase / diphosphate-dependent phosphofructokinase: HCR03_02975, HCR03_17070.
  D-Fructose 1,6-bisphosphate <=> Glycerone phosphate + D-Glyceraldehyde 3-phosphate (R01068, EC 4.1.2.13). Catalysed by fructose-bisphosphate aldolase, class I: HCR03_07545; fructose-bisphosphate aldolase, class II: HCR03_05805, fba (HCR03_11695).
  D-Glyceraldehyde 3-phosphate <=> Glycerone phosphate (R01015, EC 5.3.1.1). Catalysed by triosephosphate isomerase (TIM): HCR03_06765, HCR03_17075.
  D-Glyceraldehyde 3-phosphate <=> 3-Phospho-D-glyceroyl phosphate. D-Glyceraldehyde 3-phosphate + Orthophosphate + NAD+ <=> 3-Phospho-D-glyceroyl phosphate + NADH + H+ (R01061, EC 1.2.1.12). Catalysed by glyceraldehyde 3-phosphate dehydrogenase (phosphorylating): gap (HCR03_06705).
  D-Glyceraldehyde 3-phosphate + D-Fructose 6-phosphate <=> D-Erythrose 4-phosphate + D-Xylulose 5-phosphate. D-Fructose 6-phosphate + D-Glyceraldehyde 3-phosphate <=> D-Erythrose 4-phosphate + D-Xylulose 5-phosphate (R01067, EC 2.2.1.1). Catalysed by transketolase: HCR03_00595, HCR03_00600, HCR03_03545, HCR03_09625, HCR03_16000, HCR03_16005.
  D-Glyceraldehyde 3-phosphate + Sedoheptulose 7-phosphate <=> D-Xylulose 5-phosphate + D-Ribose 5-phosphate. Sedoheptulose 7-phosphate + D-Glyceraldehyde 3-phosphate <=> D-Ribose 5-phosphate + D-Xylulose 5-phosphate (R01641, EC 2.2.1.1). Catalysed by transketolase: HCR03_00595, HCR03_00600, HCR03_03545, HCR03_09625, HCR03_16000, HCR03_16005.
  D-Ribose 5-phosphate <=> 5-Phospho-alpha-D-ribose 1-diphosphate. ATP + D-Ribose 5-phosphate <=> AMP + 5-Phospho-alpha-D-ribose 1-diphosphate (R01049, EC 2.7.6.1). Catalysed by ribose-phosphate pyrophosphokinase: HCR03_13395.
  D-Ribose 5-phosphate <=> D-Ribulose 5-phosphate (R01056, EC 5.3.1.6). Catalysed by ribose 5-phosphate isomerase B: rpiB (HCR03_01860), rpiB (HCR03_16010).
  D-Fructose 6-phosphate <=> D-Fructose 1,6-bisphosphate. D-Fructose 1,6-bisphosphate + H2O <=> D-Fructose 6-phosphate + Orthophosphate (R00762, EC 3.1.3.11). Catalysed by fructose-1,6-bisphosphatase III: HCR03_01740.
  D-Fructose 6-phosphate <=> D-Fructose 1,6-bisphosphate. Diphosphate + D-Fructose 6-phosphate <=> Orthophosphate + D-Fructose 1,6-bisphosphate (R00764, EC 2.7.1.90). Catalysed by ATP-dependent phosphofructokinase / diphosphate-dependent phosphofructokinase: HCR03_02975, HCR03_17070.
  L-2-Aminoadipate <=> 2-Oxoadipate. L-2-Aminoadipate + 2-Oxoglutarate <=> 2-Oxoadipate + L-Glutamate (R01939, EC 2.6.1.39). Catalysed by 2-aminoadipate transaminase: HCR03_05610, HCR03_15925.
  2-Oxoadipate <=> Glutaryl-CoA. 2-Oxoadipate + CoA + NAD+ <=> Glutaryl-CoA + CO2 + NADH + H+ (R01933, EC 1.2.1.-). Catalysed by dihydrolipoyl dehydrogenase: lpdA.
  Indole <=> L-Tryptophan. L-Serine + Indole <=> L-Tryptophan + H2O (R00674, EC 4.2.1.20). Catalysed by tryptophan synthase alpha chain: HCR03_00510.
  S-Adenosyl-L-methionine <=> S-Adenosylmethioninamine. S-Adenosyl-L-methionine + H+ <=> S-Adenosylmethioninamine + CO2 (R00178, EC 4.1.1.50). Catalysed by S-adenosylmethionine decarboxylase: speD (HCR03_16950).
  L-Arginine <=> Agmatine. L-Arginine <=> Agmatine + CO2 (R00566, EC 4.1.1.19). Catalysed by arginine decarboxylase: HCR03_16955.
  Agmatine <=> N-Carbamoylputrescine. Agmatine + H2O <=> N-Carbamoylputrescine + Ammonia (R01416, EC 3.5.3.12). Catalysed by agmatine deiminase: HCR03_13565.
  Agmatine <=> N1-[(S)-3-amino-3-carboxypropyl]agmatine. N1-[(S)-3-amino-3-carboxypropyl]agmatine + NADP+ + H2O <=> Agmatine + L-Aspartate 4-semialdehyde + NADPH + H+ (R13291, EC 1.5.1.55). Catalysed by carboxyaminopropylagmatine dehydrogenase: HCR03_16965.
  N1-[(S)-3-amino-3-carboxypropyl]agmatine <=> N1-(3-Aminopropyl)agmatine. N1-[(S)-3-amino-3-carboxypropyl]agmatine <=> N1-(3-Aminopropyl)agmatine + CO2 (R13284, EC 4.1.1.127). Catalysed by carboxyaminopropylagmatine decarboxylase: nspC (HCR03_16970).
  Prephenate <=> 3-(4-Hydroxyphenyl)pyruvate. Prephenate + NAD+ <=> 3-(4-Hydroxyphenyl)pyruvate + CO2 + NADH + H+ (R01728, EC 1.3.1.12). Catalysed by prephenate dehydrogenase: HCR03_10505.
  Isocitrate <=> Oxalosuccinate. Isocitrate + NADP+ <=> Oxalosuccinate + NADPH + H+ (R01899, EC 1.1.1.42). Catalysed by isocitrate dehydrogenase: HCR03_01920.
  Oxalosuccinate <=> 2-Oxoglutarate. Oxalosuccinate <=> 2-Oxoglutarate + CO2 (R00268, EC 1.1.1.42). Catalysed by isocitrate dehydrogenase: HCR03_01920.
  (S)-Malate <=> Fumarate. (S)-Malate <=> Fumarate + H2O (R01082, EC 4.2.1.2). Catalysed by fumarate hydratase subunit alpha: HCR03_01005; fumarate hydratase subunit beta: HCR03_04930.
  D-Glucose 1-phosphate <=> alpha-D-Glucose 6-phosphate (R00959, EC 5.4.2.2). Catalysed by phosphoglucomutase: HCR03_12575.
  alpha-D-Glucose 6-phosphate <=> beta-D-Glucose 6-phosphate (R02739, EC 5.3.1.9). Catalysed by glucose-6-phosphate isomerase: HCR03_03510.
  alpha-D-Glucose 6-phosphate <=> beta-D-Fructose 6-phosphate (R02740, EC 5.3.1.9). Catalysed by glucose-6-phosphate isomerase: HCR03_03510.
  alpha-D-Glucose 6-phosphate <=> D-Fructose 6-phosphate (R13199, EC 5.3.1.9). Catalysed by glucose-6-phosphate isomerase: HCR03_03510.
  D-Glucose 1-phosphate <=> D-Glucose 6-phosphate (R08639, EC 5.4.2.2). Catalysed by phosphoglucomutase: HCR03_12575.
  D-Glucose 6-phosphate <=> D-Glucose. ATP + D-Glucose <=> ADP + D-Glucose 6-phosphate (R00299, EC 2.7.1.2). Catalysed by glucokinase: HCR03_15295, HCR03_18050.
  D-Glucose 6-phosphate <=> D-Fructose 6-phosphate (R00771, EC 5.3.1.9). Catalysed by glucose-6-phosphate isomerase: HCR03_03510.
  myo-Inositol <=> 2,4,6/3,5-Pentahydroxycyclohexanone. myo-Inositol + NAD+ <=> 2,4,6/3,5-Pentahydroxycyclohexanone + NADH + H+ (R01183, EC 1.1.1.18). Catalysed by myo-inositol 2-dehydrogenase / D-chiro-inositol 1-dehydrogenase: iolG (HCR03_05770).
  Starch <=> D-Glucose 1-phosphate. Starch + Orthophosphate <=> Amylose + D-Glucose 1-phosphate (R02111, EC 2.4.1.1). Catalysed by glycogen phosphorylase: HCR03_10710, HCR03_11445; 4-alpha-glucanotransferase: malQ (HCR03_10690).
  Starch <=> Maltose + Dextrin. Starch <=> Dextrin + Maltose (R02112, EC 3.2.1.133). Catalysed by cyclomaltodextrinase / maltogenic alpha-amylase / neopullulanase: HCR03_10035, HCR03_10895, HCR03_12270, HCR03_18505.
  Maltodextrin <=> Maltose. Maltodextrin + H2O <=> Maltose (R11262, EC 3.2.1.133). Catalysed by cyclomaltodextrinase / maltogenic alpha-amylase / neopullulanase: HCR03_10035, HCR03_10895, HCR03_12270, HCR03_18505.
  L-Homoserine <=> O-Succinyl-L-homoserine. Succinyl-CoA + L-Homoserine <=> CoA + O-Succinyl-L-homoserine (R01777, EC 2.3.1.46). Catalysed by homoserine O-succinyltransferase/O-acetyltransferase: metA (HCR03_04850).
  L-Threonine <=> Glycine. L-Threonine <=> Glycine + Acetaldehyde (R00751, EC 4.1.2.48). Catalysed by threonine aldolase: HCR03_15840.
  L-Threonine <=> 2-Oxobutanoate. L-Threonine <=> 2-Oxobutanoate + Ammonia (R00996, EC 4.3.1.19). Catalysed by threonine dehydratase: HCR03_10565.
  Penicillin <=> 6-Aminopenicillanate. Penicillin + H2O <=> Carboxylate + 6-Aminopenicillanate (R02170, EC 3.5.1.11). Catalysed by penicillin V amidase: HCR03_03790.
  Aminofructose 6-phosphate <=> Iminoerythrose 4-phosphate. Aminofructose 6-phosphate + D-Ribose 5-phosphate <=> Iminoerythrose 4-phosphate + Sedoheptulose 7-phosphate (R06590, EC 2.2.1.1). Catalysed by transketolase: HCR03_00595, HCR03_00600, HCR03_03545, HCR03_09625, HCR03_16000, HCR03_16005.
  AMP <=> ADP. ATP + AMP <=> 2 ADP (R00127, EC 2.7.4.3). Catalysed by adenylate kinase: HCR03_10345.
  IMP <=> 1-(5'-Phosphoribosyl)-5-formamido-4-imidazolecarboxamide. IMP + H2O <=> 1-(5'-Phosphoribosyl)-5-formamido-4-imidazolecarboxamide (R01127, EC 3.5.4.10). Catalysed by phosphoribosylaminoimidazolecarboxamide formyltransferase / IMP cyclohydrolase: HCR03_00870; IMP cyclohydrolase: HCR03_00865.
  IMP <=> Xanthosine 5'-phosphate. IMP + NAD+ + H2O <=> Xanthosine 5'-phosphate + NADH + H+ (R01130, EC 1.1.1.205). Catalysed by IMP dehydrogenase: HCR03_15850.
  Xanthosine 5'-phosphate <=> Xanthine. Xanthosine 5'-phosphate + Diphosphate <=> Xanthine + 5-Phospho-alpha-D-ribose 1-diphosphate (R02142, EC 2.4.2.8). Catalysed by hypoxanthine phosphoribosyltransferase: hpt (HCR03_03635).
  Xanthosine <=> Xanthine. Xanthosine + Orthophosphate <=> Xanthine + alpha-D-Ribose 1-phosphate (R02297, EC 2.4.2.1). Catalysed by purine-nucleoside phosphorylase: deoD (HCR03_07900).
  L-Asparagine <=> L-Aspartate. L-Asparagine + H2O <=> L-Aspartate + Ammonia (R00485, EC 3.5.1.1). Catalysed by L-asparaginase: HCR03_06905.
  L-Asparagine <=> L-Aspartate. ATP + L-Aspartate + L-Glutamine + H2O <=> AMP + Diphosphate + L-Asparagine + L-Glutamate (R00578, EC 6.3.5.4). Catalysed by asparagine synthase (glutamine-hydrolysing): asnB (HCR03_04015), asnB (HCR03_12670).
  (S)-Lactate <=> Pyruvate. (S)-Lactate + NAD+ <=> Pyruvate + NADH + H+ (R00703, EC 1.1.1.27). Catalysed by L-lactate dehydrogenase: HCR03_08805, HCR03_13170.
  Ethanol <=> Acetaldehyde. Ethanol + NAD+ <=> Acetaldehyde + NADH + H+ (R00754, EC 1.1.1.1). Catalysed by alcohol dehydrogenase: HCR03_00275.
  5-Phosphoribosylamine <=> 5-Phospho-alpha-D-ribose 1-diphosphate. 5-Phosphoribosylamine + Diphosphate + L-Glutamate <=> L-Glutamine + 5-Phospho-alpha-D-ribose 1-diphosphate + H2O (R01072, EC 2.4.2.14). Catalysed by amidophosphoribosyltransferase: HCR03_02425.
  L-Leucine <=> 4-Methyl-2-oxopentanoate. L-Leucine + 2-Oxoglutarate <=> 4-Methyl-2-oxopentanoate + L-Glutamate (R01090, EC 2.6.1.42). Catalysed by branched-chain amino acid aminotransferase: HCR03_07130.
  Butanoyl-CoA <=> Crotonoyl-CoA. Butanoyl-CoA + FAD <=> FADH2 + Crotonoyl-CoA (R01175, EC 1.3.8.1). Catalysed by butyryl-CoA dehydrogenase: HCR03_03700, HCR03_18965.
  alpha-D-Glucose <=> beta-D-Glucose (R01602, EC 5.1.3.3). Catalysed by aldose 1-epimerase: HCR03_18055.
  beta-D-Glucose <=> beta-D-Glucose 6-phosphate. ATP + beta-D-Glucose <=> ADP + beta-D-Glucose 6-phosphate (R01600, EC 2.7.1.2). Catalysed by glucokinase: HCR03_15295, HCR03_18050.
  alpha-D-Glucose <=> alpha-D-Glucose 6-phosphate. ATP + alpha-D-Glucose <=> ADP + alpha-D-Glucose 6-phosphate (R01786, EC 2.7.1.2). Catalysed by glucokinase: HCR03_15295, HCR03_18050.
  N-Acetylornithine <=> N-Acetyl-L-glutamate 5-semialdehyde. N-Acetylornithine + 2-Oxoglutarate <=> N-Acetyl-L-glutamate 5-semialdehyde + L-Glutamate (R02283, EC 2.6.1.11). Catalysed by acetylornithine/N-succinyldiaminopimelate aminotransferase: HCR03_11015.
  Prunasin <=> Mandelonitrile. Prunasin + H2O <=> Mandelonitrile + D-Glucose (R02558, EC 3.2.1.21). Catalysed by beta-glucosidase: HCR03_08045.
  Prunasin <=> Amygdalin. Prunasin + D-Glucose <=> Amygdalin + H2O (R02985, EC 3.2.1.21). Catalysed by beta-glucosidase: HCR03_08045.
  (S)-3-Hydroxybutanoyl-CoA <=> Crotonoyl-CoA. (S)-3-Hydroxybutanoyl-CoA <=> Crotonoyl-CoA + H2O (R03026, EC 4.2.1.150). Catalysed by short-chain-enoyl-CoA hydratase: HCR03_03710.
  (S)-2-Methylbutanoyl-CoA <=> 2-Methylbut-2-enoyl-CoA. (S)-2-Methylbutanoyl-CoA + Acceptor <=> 2-Methylbut-2-enoyl-CoA + Reduced acceptor (R03172, EC 1.3.8.1). Catalysed by butyryl-CoA dehydrogenase: HCR03_03700, HCR03_18965.
  5-Phosphoribosylamine <=> 5'-Phosphoribosylglycinamide. ATP + 5-Phosphoribosylamine + Glycine <=> ADP + Orthophosphate + 5'-Phosphoribosylglycinamide (R04144, EC 6.3.4.13). Catalysed by phosphoribosylamine---glycine ligase: purD (HCR03_00875).
  5'-Phosphoribosylglycinamide <=> 5'-Phosphoribosyl-N-formylglycinamide. 10-Formyltetrahydrofolate + 5'-Phosphoribosylglycinamide <=> Tetrahydrofolate + 5'-Phosphoribosyl-N-formylglycinamide (R04325, EC 2.1.2.2). Catalysed by phosphoribosylglycinamide formyltransferase 1: HCR03_00860.
  5'-Phosphoribosyl-N-formylglycinamide <=> 2-(Formamido)-N1-(5'-phosphoribosyl)acetamidine. ATP + 5'-Phosphoribosyl-N-formylglycinamide + L-Glutamine + H2O <=> ADP + Orthophosphate + 2-(Formamido)-N1-(5'-phosphoribosyl)acetamidine + L-Glutamate (R04463, EC 6.3.5.3). Catalysed by phosphoribosylformylglycinamidine synthase: HCR03_15905.
  2-(Formamido)-N1-(5'-phosphoribosyl)acetamidine <=> Aminoimidazole ribotide. ATP + 2-(Formamido)-N1-(5'-phosphoribosyl)acetamidine <=> ADP + Orthophosphate + Aminoimidazole ribotide (R04208, EC 6.3.3.1). Catalysed by phosphoribosylformylglycinamidine cyclo-ligase: HCR03_00855.
  5-Carboxyamino-1-(5-phospho-D-ribosyl)imidazole <=> 1-(5-Phospho-D-ribosyl)-5-amino-4-imidazolecarboxylate (R07405, EC 5.4.99.18). Catalysed by 5-(carboxyamino)imidazole ribonucleotide mutase: purE (HCR03_00850).
  1-(5-Phospho-D-ribosyl)-5-amino-4-imidazolecarboxylate <=> 1-(5'-Phosphoribosyl)-5-amino-4-(N-succinocarboxamide)-imidazole. ATP + 1-(5-Phospho-D-ribosyl)-5-amino-4-imidazolecarboxylate + L-Aspartate <=> ADP + Orthophosphate + 1-(5'-Phosphoribosyl)-5-amino-4-(N-succinocarboxamide)-imidazole (R04591, EC 6.3.2.6). Catalysed by phosphoribosylaminoimidazole-succinocarboxamide synthase: HCR03_02420.
  1-(5'-Phosphoribosyl)-5-amino-4-(N-succinocarboxamide)-imidazole <=> 1-(5'-Phosphoribosyl)-5-amino-4-imidazolecarboxamide. 1-(5'-Phosphoribosyl)-5-amino-4-(N-succinocarboxamide)-imidazole <=> Fumarate + 1-(5'-Phosphoribosyl)-5-amino-4-imidazolecarboxamide (R04559, EC 4.3.2.2). Catalysed by adenylosuccinate lyase: HCR03_02430.
  1-(5'-Phosphoribosyl)-5-amino-4-imidazolecarboxamide <=> 1-(5'-Phosphoribosyl)-5-formamido-4-imidazolecarboxamide. 10-Formyltetrahydrofolate + 1-(5'-Phosphoribosyl)-5-amino-4-imidazolecarboxamide <=> Tetrahydrofolate + 1-(5'-Phosphoribosyl)-5-formamido-4-imidazolecarboxamide (R04560, EC 2.1.2.3). Catalysed by phosphoribosylaminoimidazolecarboxamide formyltransferase / IMP cyclohydrolase: HCR03_00870.
  Links Sinigrin and Sinigrin-6-phosphate. Sinigrin + Protein N(pi)-phospho-L-histidine <=> Sinigrin-6-phosphate + Protein histidine (R13791, EC 2.7.1.-). Catalysed by beta-glucoside PTS system EIICBA component: HCR03_10005.
  UDP-glucose <=> D-Glucose 1-phosphate. UTP + D-Glucose 1-phosphate <=> Diphosphate + UDP-glucose (R00289, EC 2.7.7.9). Catalysed by UTP--glucose-1-phosphate uridylyltransferase: galU (HCR03_19140).
  D-Fructose <=> D-Fructose 6-phosphate. ATP + D-Fructose <=> ADP + D-Fructose 6-phosphate (R00760, EC 2.7.1.4). Catalysed by fructokinase: HCR03_08950.
  Sucrose <=> D-Fructose. Sucrose + H2O <=> D-Fructose + D-Glucose (R00801, EC 3.2.1.20). Catalysed by alpha-glucosidase: HCR03_09770.
  Enzyme N6-(dihydrolipoyl)lysine + NAD+ <=> Enzyme N6-(lipoyl)lysine + NADH + H+ (R07618, EC 1.8.1.4). Catalysed by dihydrolipoyl dehydrogenase: lpdA.
  Sinigrin-6-phosphate + H2O <=> Allyl isothiocyanate + Sulfate + D-Glucose 6-phosphate (R13792, EC 3.2.1.86). Catalysed by 6-phospho-beta-glucosidase: HCR03_10015.

[Other genes on the map]
  HCR03_13410: pyruvate, phosphate dikinase [K01006; EC 2.7.9.1]
  plsX (HCR03_02095): phosphate acyltransferase PlsX [K03621; EC 2.3.1.274]
  aguB (HCR03_13560): N-carbamoylputrescine amidase [K12251; EC 3.5.1.53]

[Modules complete in this genome]
  Lysine biosynthesis, DAP aminotransferase pathway, aspartate => lysine (M00527)
  Valine/isoleucine biosynthesis, pyruvate => valine / 2-oxobutanoate => isoleucine (M00019)
  Cysteine biosynthesis, serine => cysteine (M00021)
  Histidine biosynthesis, PRPP => histidine (M00026)
  Threonine biosynthesis, aspartate => homoserine => threonine (M00018)
  Leucine biosynthesis, 2-oxoisovalerate => 2-oxoisocaproate (M00432)

[Related pathways]
  Glycolysis / Gluconeogenesis; Citrate cycle (TCA cycle); Pentose phosphate pathway; Ascorbate and aldarate metabolism; Ubiquinone and other terpenoid-quinone biosynthesis; Arginine biosynthesis; Purine metabolism; Alanine, aspartate and glutamate metabolism; Glycine, serine and threonine metabolism; Monobactam biosynthesis; Cysteine and methionine metabolism; Valine, leucine and isoleucine degradation; Valine, leucine and isoleucine biosynthesis; Lysine biosynthesis; Carbapenem biosynthesis; Histidine metabolism; Tryptophan metabolism; Phenylalanine, tyrosine and tryptophan biosynthesis; Novobiocin biosynthesis; Phosphonate and phosphinate metabolism; Cyanoamino acid metabolism; Starch and sucrose metabolism; Streptomycin biosynthesis; Polyketide sugar unit biosynthesis; Glycerophospholipid metabolism; Glyoxylate and dicarboxylate metabolism; Butanoate metabolism; Riboflavin metabolism; Pantothenate and CoA biosynthesis; Porphyrin metabolism; Terpenoid backbone biosynthesis; Biosynthesis of various plant secondary metabolites
